Phenylalanine, tyrosine and tryptophan biosynthesis - Acinetobacter sp. LUNF3
KEGG pathway acif00400
Organism: Acinetobacter sp. LUNF3 (Prokaryotes > Bacteria > other Gammaproteobacteria > Acinetobacter)
Projected from a reference pathway through KEGG orthologs, so not all of it need apply to this organism.
Only part of this genome's gene assignments is listed here.
Class: Metabolism > Amino acid metabolism

## Shikimate pathway, phosphoenolpyruvate + erythrose-4P => chorismate (module M00022, complete in this genome)
1) Phosphoenolpyruvate + D-Erythrose 4-phosphate => 2-Dehydro-3-deoxy-D-arabino-heptonate 7-phosphate. Phosphoenolpyruvate + D-Erythrose 4-phosphate + H2O <=> 2-Dehydro-3-deoxy-D-arabino-heptonate 7-phosphate + Orthophosphate (R01826, EC 2.5.1.54). Catalysed by 3-deoxy-7-phosphoheptulonate synthase: MN200_08930.
2) 2-Dehydro-3-deoxy-D-arabino-heptonate 7-phosphate => 3-Dehydroquinate. 2-Dehydro-3-deoxy-D-arabino-heptonate 7-phosphate <=> 3-Dehydroquinate + Orthophosphate (R03083, EC 4.2.3.4). Catalysed by 3-dehydroquinate synthase: aroB (MN200_14635).
3) 3-Dehydroquinate <=> 3-Dehydroshikimate. 3-Dehydroquinate <=> 3-Dehydroshikimate + H2O (R03084, EC 4.2.1.10). Catalysed by 3-dehydroquinate dehydratase II: aroQ (MN200_08515).
4) 3-Dehydroshikimate <=> Shikimate. Shikimate + NADP+ <=> 3-Dehydroshikimate + NADPH + H+ (R02413, EC 1.1.1.25). Catalysed by shikimate dehydrogenase: aroE (MN200_14335).
5) Shikimate => Shikimate 3-phosphate. Reaction R02412.
6) Shikimate 3-phosphate <=> 5-O-(1-Carboxyvinyl)-3-phosphoshikimate. Reaction R03460.
7) 5-O-(1-Carboxyvinyl)-3-phosphoshikimate => Chorismate. 5-O-(1-Carboxyvinyl)-3-phosphoshikimate <=> Chorismate + Orthophosphate (R01714, EC 4.2.3.5). Catalysed by chorismate synthase: aroC (MN200_08165).

## Tryptophan biosynthesis, chorismate => tryptophan (module M00023, complete in this genome)
1) Chorismate => Anthranilate. Chorismate + Ammonia <=> Anthranilate + Pyruvate + H2O (R00985, EC 4.1.3.27). Catalysed by anthranilate synthase component I: trpE (MN200_01525); anthranilate synthase component II: MN200_11475. Alternatively: Chorismate + L-Glutamine <=> Anthranilate + Pyruvate + L-Glutamate (R00986, EC 4.1.3.27). Catalysed by anthranilate synthase component I: trpE; anthranilate synthase component II: MN200_11475.
2) Anthranilate <=> N-(5-Phospho-D-ribosyl)anthranilate. Reaction R01073.
3) N-(5-Phospho-D-ribosyl)anthranilate <=> 1-(2-Carboxyphenylamino)-1-deoxy-D-ribulose 5-phosphate. Reaction R03509.
4) 1-(2-Carboxyphenylamino)-1-deoxy-D-ribulose 5-phosphate <=> Indoleglycerol phosphate. 1-(2-Carboxyphenylamino)-1-deoxy-D-ribulose 5-phosphate <=> Indoleglycerol phosphate + CO2 + H2O (R03508, EC 4.1.1.48). Catalysed by indole-3-glycerol phosphate synthase: trpC (MN200_11485).
5) Indoleglycerol phosphate <=> L-Tryptophan. L-Serine + Indoleglycerol phosphate <=> L-Tryptophan + D-Glyceraldehyde 3-phosphate + H2O (R02722, EC 4.2.1.20). Catalysed by tryptophan synthase alpha chain: trpA (MN200_04155), trpA (MN200_13270).

## Phenylalanine biosynthesis, chorismate => phenylpyruvate => phenylalanine (module M00024, complete in this genome)
1) Chorismate <=> Prephenate (R01715, EC 5.4.99.5). Catalysed by chorismate mutase / prephenate dehydratase: pheA (MN200_10920).
2) Prephenate => Phenylpyruvate. Prephenate <=> Phenylpyruvate + H2O + CO2 (R01373, EC 4.2.1.51). Catalysed by chorismate mutase / prephenate dehydratase: pheA.
3) Phenylpyruvate <=> L-Phenylalanine. L-Phenylalanine + 2-Oxoglutarate <=> Phenylpyruvate + L-Glutamate (R00694, EC 2.6.1.1, 2.6.1.9). Catalysed by aspartate aminotransferase: MN200_06735; histidinol-phosphate aminotransferase: hisC (MN200_03370), hisC (MN200_10915).

## Further reactions
  3-(4-Hydroxyphenyl)pyruvate <=> L-Tyrosine. L-Tyrosine + 2-Oxoglutarate <=> 3-(4-Hydroxyphenyl)pyruvate + L-Glutamate (R00734, EC 2.6.1.1, 2.6.1.9). Catalysed by aspartate aminotransferase: MN200_06735; histidinol-phosphate aminotransferase: hisC.
  L-Arogenate => L-Phenylalanine. L-Arogenate <=> L-Phenylalanine + H2O + CO2 (R00691, EC 4.2.1.51). Catalysed by chorismate mutase / prephenate dehydratase: pheA.
  Indoleglycerol phosphate <=> Indole. Indoleglycerol phosphate <=> Indole + D-Glyceraldehyde 3-phosphate (R02340, EC 4.2.1.20). Catalysed by tryptophan synthase alpha chain: trpA.
  Indole => L-Tryptophan. L-Serine + Indole <=> L-Tryptophan + H2O (R00674, EC 4.2.1.20). Catalysed by tryptophan synthase alpha chain: trpA.

## Modules complete in this genome
  Shikimate pathway, phosphoenolpyruvate + erythrose-4P => chorismate (M00022)
  Tryptophan biosynthesis, chorismate => tryptophan (M00023)
  Phenylalanine biosynthesis, chorismate => phenylpyruvate => phenylalanine (M00024)
